Galactose metabolism in Ralstonia mannitolilytica
Subsystem of KBase model GCF_000954135.1, a genome-scale metabolic model of Ralstonia mannitolilytica. It holds 5 reactions and 7 genes.
The model file names no subsystems; reactions are grouped by the subsystem or pathway that their identifiers have in BiGG, VMH, KEGG or MetaCyc, so a group may be only a fragment of its pathway.

- ATP + D-Tagatose 6-phosphate <-> ADP + H+ + D-Tagatose 1,6-biphosphate in the cytosol. ATP:D-tagatose-6-phosphate 1-phosphotransferase (EC 2.7.1.11, 2.7.1.144, 2.7.1.56), encoded by pfkB. KEGG R03236.
- D-Galactonate -> H2O + 2-Dehydro-3-deoxy-D-galactonate in the cytosol. D-Galactonate hydro-lyase (EC 4.2.1.6), encoded by dgoD. KEGG R03033.
- ATP + 2-Dehydro-3-deoxy-D-galactonate <-> ADP + H+ + 2-Dehydro-3-deoxy-D-galactonate 6-phosphate in the cytosol. ATP:2-dehydro-3-deoxy-galactonokinase (EC 2.7.1.178, 2.7.1.58), encoded by TK49_RS06630. KEGG R03387.
- 2-Dehydro-3-deoxy-D-galactonate 6-phosphate <-> Pyruvate + Glyceraldehyde3-phosphate in the cytosol. 2-dehydro-3-deoxy-D-galactonate-6-phosphate D-glyceraldehyde-3-phosphate-lyase (pyruvate-forming) (EC 4.1.2.21, 4.1.2.55), encoded by TK49_RS06665. KEGG R01064.
- UDP-glucose <-> UDP-galactose in the cytosol. UDPglucose 4-epimerase (EC 5.1.3.2), encoded by TK49_RS01765 and TK49_RS18865 and galE. KEGG R00291.